Cardiolipin Biosynthesis CL(a-13:0/15:0/20:0/20:0) (SMP0678733)

Organism: Rattus norvegicus
Category: Metabolite Pathway / Metabolic
Propagated by homology from SMP0232084

Description
Cardiolipin (CL) is an important component of the inner mitochondrial membrane where it constitutes about 20% of the total lipid composition. It is essential for the optimal function of numerous enzymes that are involved in mitochondrial energy metabolism (Wikipedia). Cardiolipin biosynthesis occurs mainly in the mitochondria, but there also exists an alternative synthesis route for CDP-diacylglycerol that takes place in the endoplasmic reticulum. This second route may supplement this pathway. All membrane-localized enzymes are coloured dark green in the image. First, dihydroxyacetone phosphate (or glycerone phosphate) from glycolysis is used by the cytosolic enzyme glycerol-3-phosphate dehydrogenase [NAD(+)] to synthesize sn-glycerol 3-phosphate. Second, the mitochondrial outer membrane enzyme glycerol-3-phosphate acyltransferase esterifies an acyl-group to the sn-1 position of sn-glycerol 3-phosphate to form 1-acyl-sn-glycerol 3-phosphate (lysophosphatidic acid or LPA). Third, the enzyme 1-acyl-sn-glycerol-3-phosphate acyltransferase converts LPA into phosphatidic acid (PA or 1,2-diacyl-sn-glycerol 3-phosphate) by esterifying an acyl-group to the sn-2 position of the glycerol backbone. PA is then transferred to the inner mitochondrial membrane to continue cardiolipin synthesis. Fourth, magnesium-dependent phosphatidate cytidylyltransferase catalyzes the conversion of PA into CDP-diacylglycerol. Fifth, CDP-diacylglycerol--glycerol-3-phosphate 3-phosphatidyltransferase synthesizes phosphatidylglycerophosphate (PGP). Sixth, phosphatidylglycerophosphatase and protein-tyrosine phosphatase dephosphorylates PGP to form phosphatidylglycerol (PG). Last, cardiolipin synthase catalyzes the synthesis of cardiolipin by transferring a phosphatidyl group from a second CDP-diacylglycerol to PG. It requires a divalent metal cation cofactor.

References
PMID 15057822, PMID 22673903, PMID 15489334, PMID 15632090